KBase model GCF_000143165.1: Lipopolysaccharide biosynthesis
Organism: Dehalogenimonas lykanthroporepellens BL-DC-9
18 reactions.
The model file names no subsystems; reactions are grouped by the subsystem or pathway that their identifiers have in BiGG, VMH, KEGG or MetaCyc, so a group may be only a fragment of its pathway.

1. (R)-3-Hydroxytetradecanoly-[acyl-carrier-protein]:UDP-N-acetyl-glucosamine 3-O-(3-hydroxytetradecanoyl)transferase (rxn06729_c0), EC 2.3.1.129
   UDP-N-acetylglucosamine + H+ + HMA → UDP-3-O-(beta-hydroxymyristoyl)-N-acetylglucosamine + ACP  (cytosol)
   KEGG R04567

2. UDP-3-O-[(3R)-3-hydroxymyristoyl]-N-acetylglucosamine amidohydrolase (rxn03146_c0), EC 3.5.1.108
   H2O + UDP-3-O-(beta-hydroxymyristoyl)-N-acetylglucosamine → Acetate + UDP-3-O-(beta-hydroxymyristoyl)-D-glucosamine  (cytosol)
   KEGG R04587

3. (3R)-3-hydroxymyristoyl-[acyl-carrier protein]:UDP-3-O-[(3R)-3-hydroxymyristoyl]-alpha-D-glucosamine N-acetyltransferase (rxn06723_c0), EC 2.3.1.191
   UDP-3-O-(beta-hydroxymyristoyl)-D-glucosamine + HMA → UDP-2,3-bis(3-hydroxytetradecanoyl)glucosamine + ACP  (cytosol)
   KEGG R04550

4. UDP-2,3-bis(3-hydroxytetradecanoyl)glucosamine:2,3-bis-(3-hydroxytetradecanoyl)-alpha-D-glucosaminyl-1-phosphate 2,3-bis(3-hydroxytetradecanoyl)-glucosaminyltransferase (rxn03159_c0), EC 2.4.1.182
   UDP-2,3-bis(3-hydroxytetradecanoyl)glucosamine + Lipid X → UDP + Lipid A disaccharide  (cytosol)
   KEGG R04606

5. ATP:2,3,2',3'-tetrakis(3-hydroxytetradecanoyl)-D-glucosaminyl-beta-D-1,6-glucosaminyl-alpha-phosphate 4-O'-phosphotransferase (rxn03181_c0), EC 2.7.1.130
   ATP + Lipid A disaccharide → ADP + H+ + Lipid IV(A)  (cytosol)
   KEGG R04657

6. CMP-3-deoxy-D-manno-oct-2-ulosonate:lipid IVA 3-deoxy-D-manno-oct-2-ulosonate transferase (rxn03182_c0), EC 2.4.99.12
   CMP-KDO + Lipid IV(A) → CMP + H+ + KDO-lipid IV(A)  (cytosol)
   KEGG R04658

7. CMP-3-deoxy-D-manno-oct-2-ulosonate:(KDO)-lipid IVA 3-deoxy-D-manno-oct-2-ulosonate transferase (rxn03439_c0), EC 2.4.99.13
   CMP-KDO + KDO-lipid IV(A) → CMP + H+ + kdo2-lipid iva  (cytosol)
   KEGG R06285

8. Endotoxin Synthesis (lauroyl transferase) (rxn06865_c0), EC 2.3.1.-, 2.3.1.241
   kdo2-lipid iva + Dodecanoyl-ACP → Lauroyl-KDO2-lipid IV(A) + ACP  (cytosol)
   KEGG R05146

9. Endotoxin Synthesis (myristoyl transferase) (rxn06848_c0), EC 2.3.1.-
   Lauroyl-KDO2-lipid IV(A) + Myristoyl-ACP → kdo2-lipid a + ACP  (cytosol)
   KEGG R05075

10. UDP-2,3-bis[(3R)-3-hydroxymyristoyl]-alpha-D-glucosamine 2,3-bis[(3R)-3-hydroxymyristoyl]-beta-D-glucosaminyl 1-phosphate phosphohydrolase (rxn03130_c0), EC 3.6.1.54
   H2O + UDP-2,3-bis(3-hydroxytetradecanoyl)glucosamine → 2 H+ + UMP + Lipid X  (cytosol)
   KEGG R04549

11. phosphoenolpyruvate:D-arabinose-5-phosphate C-(1-carboxyvinyl)transferase (phosphate-hydrolysing, 2-carboxy-2-oxoethyl-forming) (rxn02331_c0), EC 2.5.1.55, 4.1.2.16
   H2O + Phosphoenolpyruvate + D-Arabinose5-phosphate → Phosphate + 3-Deoxy-D-manno-octulosonate8-phosphate  (cytosol)
   KEGG R03254

12. 3-Deoxy-D-manno-octulosonate-8-phosphate 8-phosphohydrolase (rxn02404_c0), EC 3.1.3.45
   H2O + 3-Deoxy-D-manno-octulosonate8-phosphate → Phosphate + KDO  (cytosol)
   KEGG R03350

13. CTP:3-deoxy-D-manno-octulosonate cytidylyltransferase (rxn02405_c0), EC 2.7.7.38
   CTP + KDO → PPi + H+ + CMP-KDO  (cytosol)
   KEGG R03351

14. D-glycero-beta-D-manno-heptose-7-phosphate aldose-ketose-isomerase (rxn03917_c0), EC 5.3.1.28
   Sedoheptulose7-phosphate → D-Glycero-D-manno-heptose7-phosphate  (cytosol)
   KEGG R09768

15. ATP:D-glycero-beta-D-manno-heptose 7-phosphate 1-phosphotransferase (rxn03918_c0), EC 2.7.1.167
   ATP + D-Glycero-D-manno-heptose7-phosphate → ADP + H+ + D-Glycero-D-manno-heptose1-7-bisphosphate  (cytosol)
   KEGG R05646

16. D-glycero-beta-D-manno-heptose 1,7-bisphosphate 7-phosphohydrolase (rxn03919_c0), EC 3.1.3.82
   H2O + D-Glycero-D-manno-heptose1-7-bisphosphate → Phosphate + D-Glycero-D-manno-heptose1-phosphate  (cytosol)
   KEGG R05647

17. ATP:D-glycero-beta-D-manno-heptose 1-phosphate adenylyltransferase (rxn03916_c0), EC 2.7.7.70
   ATP + D-Glycero-D-manno-heptose1-phosphate → PPi + ADP-D-glycero-D-manno-heptose  (cytosol)
   KEGG R05644

18. ADP-D-glycero-D-manno-heptose 6-epimerase (rxn03511_c0), EC 5.1.3.20
   ADP-D-glycero-D-manno-heptose → ADP-L-glycero-D-manno-heptose  (cytosol)
   KEGG R05176